oleate beta-oxidation in an organism or community that the file does not name
Subsystem of output_orthofinder_from_sf301 (PaulineGHG/aucomana), a genome-scale metabolic model of an organism or community that the file does not name. It holds 5 reactions and 3 genes.

reaction | equation | compartment | EC | gene rule | PMID
RXN-17779: putative acyl-CoA dehydrogenase | (7Z)-hexadecenoyl-CoA + an oxidized electron-transfer flavoprotein + H+ -> (2E,7Z)-hexadecenoyl-CoA + a reduced electron-transfer flavoprotein | cytosol | - | c0371 | -
RXN-17783: putative acyl-CoA dehydrogenase | (5Z)-tetradecenoyl-CoA + an oxidized electron-transfer flavoprotein + H+ -> (2E,5Z)-tetradecenoyl-CoA + a reduced electron-transfer flavoprotein | cytosol | - | c0371 | -
RXN-9644: acyl-CoA synthetase, long-chain-fatty-acid--CoA ligase | oleate + CoA + ATP -> oleoyl-CoA + AMP + diphosphate | cytosol | - | c2209 | -
RXN-17775: putative acyl-CoA dehydrogenase | oleoyl-CoA + an oxidized electron-transfer flavoprotein + H+ -> (2E,9Z)-octadecenoyl-CoA + a reduced electron-transfer flavoprotein | cytosol | - | c0371 | -
RXN0-5390: acyl-CoA thioesterase II | (3E,5Z)-tetradeca-3,5-dienoyl-CoA + H2O -> H+ + (3E,5Z)-tetradecadienoate + CoA | cytosol | - | c0571 | -